One subsystem of KBase model GCF_000612685.1, a genome-scale metabolic model of Castellaniella defragrans 65Phen: 23 reactions and 29 genes.
The model file names no subsystems; reactions are grouped by the subsystem or pathway that their identifiers have in BiGG, VMH, KEGG or MetaCyc, so a group may be only a fragment of its pathway.

reaction | equation | compartment | EC | gene rule | PMID
trans-4-Hydroxy-L-proline 2-epimerase | trans-4-Hydroxy-L-proline <=> cis-4-Hydroxy-D-proline | cytosol | 5.1.1.8 | BN940_RS16630 | -
N2-Acetyl-L-ornithine:2-oxoglutarate aminotransferase | 2-Oxoglutarate + N-Acetylornithine <=> L-Glutamate + 2-Acetamido-5-oxopentanoate | cytosol | 2.6.1.11 | BN940_RS01020 | -
ATP:L-glutamate 5-phosphotransferase | ATP + L-Glutamate <=> ADP + L-Glutamyl 5-phosphate | cytosol | 2.7.2.11 | BN940_RS17260 | -
L-glutamate-5-semialdehyde:NADP+ 5-oxidoreductase (phosphorylating) | NADPH + H+ + L-Glutamyl 5-phosphate => NADP + Phosphate + L-Glutamate5-semialdehyde | cytosol | 1.2.1.41 | BN940_RS05510 | -
L-glutamate 5-semialdehyde dehydratase (spontaneous) | L-Glutamate5-semialdehyde => H2O + H+ + 1-Pyrroline-5-carboxylate | cytosol | - | - | -
Proline dehydrogenase | FAD + L-Proline <=> FADH2 + 1-Pyrroline-5-carboxylate | cytosol | 1.5.99.8 | BN940_RS11040 | -
L-Proline:NADP+ 5-oxidoreductase | NADP + L-Proline <=> NADPH + 2 H+ + 1-Pyrroline-5-carboxylate | cytosol | 1.5.1.2 | BN940_RS10010 | -
L-Proline:NAD+ 5-oxidoreductase | NAD + L-Proline <=> NADH + 2 H+ + 1-Pyrroline-5-carboxylate | cytosol | 1.5.1.2 | BN940_RS10010 | -
L-Glutamate 5-semialdehyde:NAD+ oxidoreductase | H2O + NAD + L-Glutamate5-semialdehyde => NADH + L-Glutamate + 2 H+ | cytosol | 1.2.1.88, 1.5.1.12 | BN940_RS11040 | -
Acetyl-CoA:L-glutamate N-acetyltransferase | Acetyl-CoA + L-Glutamate => CoA + H+ + N-Acetyl-L-glutamate | cytosol | 2.3.1.1 | BN940_RS17240 and BN940_RS11915 | -
N2-Acetyl-L-ornithine:L-glutamate N-acetyltransferase | L-Glutamate + N-Acetylornithine <=> Ornithine + N-Acetyl-L-glutamate | cytosol | 2.3.1.35 | BN940_RS17240 | -
L-ornithine carboxy-lyase (putrescine-forming) | Ornithine + H+ => CO2 + Putrescine | cytosol | 4.1.1.17 | BN940_RS14700 | -
L-ornithine ammonia-lyase (cyclizing; L-proline-forming) | Ornithine => NH3 + L-Proline | cytosol | 4.3.1.12 | BN940_RS12030 and BN940_RS07770 and BN940_RS10450 and BN940_RS15595 | -
N2-Acetyl-L-ornithine amidohydrolase | H2O + N-Acetylornithine <=> Acetate + Ornithine | cytosol | 3.5.1.14, 3.5.1.16 | BN940_RS07915 | -
Carbamoyl-phosphate:L-ornithine carbamoyltransferase | Ornithine + Carbamoylphosphate => Phosphate + H+ + Citrulline | cytosol | 2.1.3.3 | BN940_RS11140 | -
ATP:N-acetyl-L-glutamate 5-phosphotransferase | ATP + N-Acetyl-L-glutamate <=> ADP + n-acetylglutamyl-phosphate | cytosol | 2.7.2.8 | BN940_RS03215 | -
N-acetyl-L-glutamate-5-semialdehyde:NADP+ 5-oxidoreductase (phosphrylating) | NADPH + H+ + n-acetylglutamyl-phosphate => NADP + Phosphate + 2-Acetamido-5-oxopentanoate | cytosol | 1.2.1.38 | BN940_RS17070 | -
L-arginine carboxy-lyase (agmatine-forming) | L-Arginine + H+ => CO2 + Agmatine | cytosol | 4.1.1.19 | BN940_RS14700 | -
L-Arginine amidinohydrolase | H2O + L-Arginine => Ornithine + Urea | cytosol | 3.5.3.1 | BN940_RS07775 | -
trans-4-Hydroxy-L-proline:(acceptor) oxidoreductase | FAD + trans-4-Hydroxy-L-proline <=> FADH2 + 3-Hydroxy-L-1-pyrroline-5-carboxylate | cytosol | 1.5.-.- | BN940_RS11040 | -
4-Aminobutyraldehyde:NAD+ oxidoreductase | H2O + NADP + 4-Aminobutanal => NADPH + 2 H+ + GABA | cytosol | 1.2.1.3 | BN940_RS00645 and BN940_RS13705 and BN940_RS08120 and BN940_RS16640 and BN940_RS07660 and BN940_RS12520 and BN940_RS01300 and BN940_RS06640 and BN940_RS17585 | -
4-aminobutanal:NAD+ 1-oxidoreductase | H2O + NAD + 4-Aminobutanal => NADH + 2 H+ + GABA | cytosol | 1.2.1.-, 1.2.1.19, 1.2.1.3 | BN940_RS00645 and BN940_RS13705 and BN940_RS08120 and BN940_RS07660 and BN940_RS16640 and BN940_RS12520 and BN940_RS01300 and BN940_RS06640 and BN940_RS17585 | -
Urea-1-carboxylate amidohydrolase | H2O + 3 H+ + Allophanate => 2 CO2 + 2 NH3 | cytosol | 3.5.1.54 | BN940_RS12905 and BN940_RS12900 | -

Genes: BN940_RS16630, BN940_RS17260, BN940_RS17240, BN940_RS11915, BN940_RS14700, BN940_RS12030, BN940_RS07770, BN940_RS10450, BN940_RS15595, BN940_RS11040, BN940_RS01020, BN940_RS03215, BN940_RS07775, BN940_RS10010, BN940_RS07915, BN940_RS00645, BN940_RS13705, BN940_RS08120, BN940_RS16640, BN940_RS07660, BN940_RS12520, BN940_RS01300, BN940_RS06640, BN940_RS17585, BN940_RS05510, BN940_RS17070, BN940_RS12905, BN940_RS12900, BN940_RS11140

Subsystem: Arginine and proline metabolism